Oxidative Phosphorylation in an organism or community that the file does not name
Subsystem of CLasF17_M15 (abzuniga22/gem3), a genome-scale metabolic model of an organism or community that the file does not name. It holds 9 reactions and 28 genes.
The model file names no subsystems; reactions are grouped by the subsystem or pathway that their identifiers have in BiGG, VMH, KEGG or MetaCyc, so a group may be only a fragment of its pathway.

reaction | equation | compartment | EC | gene rule | PMID
ATPS4rpp: ATP synthase (four protons for one ATP) (periplasm) | ADP [_c] + 4 H+ [_p] + Phosphate [_c] <-> 3 H+ [_c] + ATP [_c] + H2O [_c] | several | 3.6.3.14 | VBICanLib130745_0631 and VBICanLib130745_0634 and VBICanLib130745_1039 and VBICanLib130745_0632 and VBICanLib130745_0630 and VBICanLib130745_0633 | -
CYO1b | 0.5 O2 + 2 Ferrocytochrome c -> H2O + 2 Ferricytochrome c | _c | - | VBICanLib130745_0391 and VBICanLib130745_0392 | -
CYTBO3_4pp: Cytochrome oxidase bo3 (ubiquinol-8: 4 protons) (periplasm) | 4 H+ [_c] + 0.5 O2 [_c] + Ubiquinol-8 [_c] -> 4 H+ [_p] + H2O [_c] + Ubiquinone-8 [_c] | several | - | VBICanLib130745_0085 | -
NADH16pp: NADH dehydrogenase (ubiquinone-8 & 3 protons) (periplasm) | 4 H+ [_c] + NADH [_c] + Ubiquinone-8 [_c] -> 3 H+ [_p] + NAD+ [_c] + Ubiquinol-8 [_c] | several | 1.6.5.3 | VBICanLib130745_0781 and VBICanLib130745_0782 and VBICanLib130745_0783 and VBICanLib130745_0784 and VBICanLib130745_0785 and VBICanLib130745_0786 and VBICanLib130745_0787 and VBICanLib130745_0788 and VBICanLib130745_0789 and VBICanLib130745_0790 and VBICanLib130745_0791 and VBICanLib130745_0792 and VBICanLib130745_0793 and VBICanLib130745_0794 | -
SUCDi: Succinate dehydrogenase (irreversible) | Succinate + Ubiquinone-8 -> Fumarate + Ubiquinol-8 | _c | - | VBICanLib130745_0564 | -
NADTRHD: NAD transhydrogenase | NADPH + NAD+ <-> NADP+ + NADH | _c | 1.6.1.1, 1.6.1.2, 1.6.1.3 | VBICanLib130745_0569 or VBICanLib130745_1002 or VBICanLib130745_1004 | -
TRDR: Thioredoxin reductase (NADPH) | NADPH + H+ + Oxidized thioredoxin -> NADP+ + Reduced thioredoxin | _c | 1.6.4.5, 1.8.1.9 | VBICanLib130745_0953 | -
NADH17pp: NADH dehydrogenase (menaquinone-8 & 3 protons) (periplasm) | 4 H+ [_c] + NADH [_c] + Menaquinone 8 [_c] -> 3 H+ [_p] + NAD+ [_c] + Menaquinol 8 [_c] | several | 1.6.5.3 | VBICanLib130745_0781 and VBICanLib130745_0782 and VBICanLib130745_0783 and VBICanLib130745_0784 and VBICanLib130745_0785 and VBICanLib130745_0786 and VBICanLib130745_0787 and VBICanLib130745_0788 and VBICanLib130745_0789 and VBICanLib130745_0790 and VBICanLib130745_0791 and VBICanLib130745_0792 and VBICanLib130745_0793 and VBICanLib130745_0794 | -
NADH18pp: NADH dehydrogenase (demethylmenaquinone-8 & 3 protons) (periplasm) | 4 H+ [_c] + NADH [_c] + 2-Demethylmenaquinone 8 [_c] -> 3 H+ [_p] + NAD+ [_c] + 2-Demethylmenaquinol 8 [_c] | several | 1.6.5.3 | VBICanLib130745_0781 and VBICanLib130745_0782 and VBICanLib130745_0783 and VBICanLib130745_0784 and VBICanLib130745_0785 and VBICanLib130745_0786 and VBICanLib130745_0787 and VBICanLib130745_0788 and VBICanLib130745_0789 and VBICanLib130745_0790 and VBICanLib130745_0791 and VBICanLib130745_0792 and VBICanLib130745_0793 and VBICanLib130745_0794 | -

Genes: VBICanLib130745_0631, VBICanLib130745_0634, VBICanLib130745_1039, VBICanLib130745_0632, VBICanLib130745_0630, VBICanLib130745_0633, VBICanLib130745_0391, VBICanLib130745_0392, VBICanLib130745_0085, VBICanLib130745_0781, VBICanLib130745_0782, VBICanLib130745_0783, VBICanLib130745_0784, VBICanLib130745_0785, VBICanLib130745_0786, VBICanLib130745_0787, VBICanLib130745_0788, VBICanLib130745_0789, VBICanLib130745_0790, VBICanLib130745_0791, VBICanLib130745_0792, VBICanLib130745_0793, VBICanLib130745_0794, VBICanLib130745_0564, VBICanLib130745_0569, VBICanLib130745_1002, VBICanLib130745_1004, VBICanLib130745_0953